One subsystem of AGORA2 Acinetobacter baumannii Naval 72, a genome-scale metabolic model of Acinetobacter baumannii Naval 72, version 2.01: 6 reactions and 3 genes.

1. Chloramphenicol Microbiota nitroreduction
   Chloramphenicol + proton + Nicotinamide adenine dinucleotide phosphate - reduced <-> Water + Nicotinamide adenine dinucleotide phosphate + Nitrosochloramphenicol  (cytosol)
   Genes: 903908.3.1991.peg or 903908.3.2864.peg or 903908.3.634.peg

2. Cytochrome Cbb3 oxidase (Ubiquinol), periplasmatic
   4 proton [cytosol] + 0.5 O2 [cytosol] + Ubiquinol-8 [cytosol] -> Water [cytosol] + 4 proton [periplasm] + Ubiquinone-8 [cytosol]

3. Clonazepam Microbiota nitroreduction
   Clonazepam + 3 proton + 3 Nicotinamide adenine dinucleotide phosphate - reduced <-> 7-Aminoclonazepam + 2 Water + 3 Nicotinamide adenine dinucleotide phosphate  (cytosol)
   Genes: 903908.3.1991.peg or 903908.3.2864.peg or 903908.3.634.peg

4. H+/K+ Gastric/Non-Gastric P-ATPase And ABC ATPase, periplasmatic, EC 3.6.3.10, 3.6.3.12
   ATP [cytosol] + Water [cytosol] + potassium [periplasm] -> ADP [cytosol] + proton [periplasm] + potassium [cytosol] + hydrogenphosphate [cytosol]

5. Nitrazepam Microbiota nitroreduction
   3 proton + 3 Nicotinamide adenine dinucleotide phosphate - reduced + Nitrazepam, Benzalin, Neozepam <-> 7-Amino Nitrozepam + 2 Water + 3 Nicotinamide adenine dinucleotide phosphate  (cytosol)
   Genes: 903908.3.1991.peg or 903908.3.2864.peg or 903908.3.634.peg

6. NAD(P) transhydrogenase, periplasmatic, EC 1.6.1.1
   2 proton [periplasm] + Nicotinamide adenine dinucleotide - reduced [cytosol] + Nicotinamide adenine dinucleotide phosphate [cytosol] -> 2 proton [cytosol] + Nicotinamide adenine dinucleotide [cytosol] + Nicotinamide adenine dinucleotide phosphate - reduced [cytosol]

Subsystem: Drug metabolism